B3R10 (sirno/niche_expansion_data): Citric Acid Cycle
Organism: an organism or community that the file does not name
12 reactions and 16 genes.
The model file names no subsystems; reactions are grouped by the subsystem or pathway that their identifiers have in BiGG, VMH, KEGG or MetaCyc, so a group may be only a fragment of its pathway.

- Fumarate + Menaquinol 8 => Menaquinone 8 + Succinate in the cytosol. Fumarate reductase, encoded by SEED_fig_6666666_304745_peg_427 or SEED_fig_6666666_304745_peg_428 or (SEED_fig_6666666_304745_peg_427 and SEED_fig_6666666_304745_peg_428).
- ATP + CoA + Succinate <=> ADP + Phosphate + Succinyl-CoA in the cytosol. Succinyl-CoA synthetase (ADP-forming) (EC 6.2.1.5), encoded by SEED_fig_6666666_304745_peg_2873 and SEED_fig_6666666_304745_peg_2874.
- 2-Demethylmenaquinol 8 + Fumarate => 2-Demethylmenaquinone 8 + Succinate in the cytosol. Fumarate reductase (EC 1.3.99.1), encoded by SEED_fig_6666666_304745_peg_427 or SEED_fig_6666666_304745_peg_428 or (SEED_fig_6666666_304745_peg_427 and SEED_fig_6666666_304745_peg_428).
- Fumarate + H2O <=> L-Malate in the cytosol. Fumarase (EC 4.2.1.2), encoded by SEED_fig_6666666_304745_peg_358.
- L-Malate + NAD+ <=> H+ + NADH + Oxaloacetate in the cytosol. Malate dehydrogenase (EC 1.1.1.37), encoded by SEED_fig_6666666_304745_peg_2102.
- Acetyl-CoA + H2O + Oxaloacetate => Citrate + CoA + H+ in the cytosol. Citrate synthase (EC 2.3.3.3), encoded by SEED_fig_6666666_304745_peg_2866.
- Citrate <=> Isocitrate in the cytosol. Aconitase (EC 4.2.1.3), encoded by SEED_fig_6666666_304745_peg_1864.
- Cis-Aconitate + H2O <=> Isocitrate in the cytosol. Aconitase (half-reaction B, Isocitrate hydro-lyase) (EC 4.2.1.3), encoded by SEED_fig_6666666_304745_peg_1864.
- Isocitrate + NADP+ <=> 2-Oxoglutarate + CO2 + NADPH in the cytosol. Isocitrate dehydrogenase (NADP) (EC 1.1.1.42), encoded by SEED_fig_6666666_304745_peg_16.
- 2-Oxoglutarate + CoA + NAD+ => CO2 + NADH + Succinyl-CoA in the cytosol. 2-Oxogluterate dehydrogenase (EC 2.3.1.61), encoded by (SEED_fig_6666666_304745_peg_1375 and SEED_fig_6666666_304745_peg_2871) or (SEED_fig_6666666_304745_peg_1375 and SEED_fig_6666666_304745_peg_2871 and SEED_fig_6666666_304745_peg_2872).
- Citrate <=> Cis-Aconitate + H2O in the cytosol. Aconitase (half-reaction A, Citrate hydro-lyase) (EC 4.2.1.3), encoded by SEED_fig_6666666_304745_peg_1864.
- FADH2 + Fumarate => FAD + Succinate in the cytosol. Succinate dehydrogenase (EC 1.3.5.1), encoded by SEED_fig_6666666_304745_peg_427 or (SEED_fig_6666666_304745_peg_2867 and SEED_fig_6666666_304745_peg_427) or (SEED_fig_6666666_304745_peg_427 and SEED_fig_6666666_304745_peg_428) or (SEED_fig_6666666_304745_peg_2867 and SEED_fig_6666666_304745_peg_2868 and SEED_fig_6666666_304745_peg_2869 and SEED_fig_6666666_304745_peg_2870).